Glycerolipid metabolism in Streptococcus sp. HSISS3
Subsystem of 1316412.3 (emmamglass/PATHGENN), a genome-scale metabolic model of Streptococcus sp. HSISS3. It holds 7 reactions and 8 genes.
The model file names no subsystems; reactions are grouped by the subsystem or pathway that their identifiers have in BiGG, VMH, KEGG or MetaCyc, so a group may be only a fragment of its pathway.
Gene identifiers with a prefix, such as strs:SSAL8618_06940, appear to be sequence matches in KEGG and can belong to other species.

reaction | equation | compartment | EC | gene rule | PMID
Glycerol:Nad+ 2-Oxidoreductase | NAD + Glycerol <-> Glycerone + NADH + H+ | cytosol | 1.1.1.6 | strs:SSAL8618_06940 | -
Digalactosyl-diacylglycerol galactohydrolase | 2,3-Di-O-acyl-1-O-(6-O-alpha-D-galactosyl-beta-D-galactosyl)-D- glycerol + H2O <-> MGDG + alpha-D-Galactose | cytosol | 3.2.1.22 | slu:KE3_0146 | -
Phosphatidylglycerol:Membrane-Derived-Oligosaccharide-D-Glucose Glycerophosphotransferase | Diglucosyl-diacylglycerol + Phosphatidylglycerol <-> Glycerophosphoglycoglycerolipid + 1,2-Diacyl-sn-glycerol | cytosol | 2.7.8.20 | strs:SSAL8618_03575 | -
ATP:1,2-diacylglycerol 3-phosphotransferase | 1,2-Diacyl-sn-glycerol + ATP <-> 1,2-diacyl-sn-glycerol 3-phosphate + ADP + H+ | cytosol | 2.7.1.107 | ssah:HSISS4_01458 or jeo:JMA_07860 or apr:Apre_0330 | -
UDPglucose:1,2-diacylglycerol 3-D-glucosyltransferase | UDP-glucose + 1,2-Diacyl-sn-glycerol <-> Glcbeta1->3acyl2Gro + UDP | cytosol | 2.4.1.157, 2.4.1.336 | stri:C7M71_001420 | -
Acyl-Coa:1,2-Diacyl-Sn-Glycerol O-Acyltransferase | Triglyceride + CoA <-> Acyl-CoA + 1,2-Diacyl-sn-glycerol | cytosol | 2.3.1.20 | cgy:CGLY_07310 | -
Glycerol:NADP+ oxidoreductase | NADP + Glycerol <-> NADPH + H+ + D-Glyceraldehyde | cytosol | 1.1.1.2, 1.1.1.21, 1.1.1.372 | - | -